Path2Models BMID000000141922: Taurine and hypotaurine metabolism
Organism: Bifidobacterium breve (strain ACS-071-V-Sch8b)
4 reactions and 7 genes.
The model assigns no subsystems; reactions are grouped by the KEGG pathway of their KEGG reaction, so a group may be only a fragment of its pathway. Arrows are two-way because the pipeline did not curate directions.

- CoA + acetyl phosphate(2-) ⇌ acetyl-CoA(4-) + phosphate in the intracellular. acetyl-CoA:phosphate acetyltransferase (EC 2.3.1.8), encoded by HMPREF9228_1083.
- acetyl phosphate(2-) + ADP ⇌ acetate + ATP in the intracellular. ATP:acetate phosphotransferase (EC 2.7.2.1, 2.7.2.15), encoded by HMPREF9228_1084.
- H2O + NAD(+) + L-glutamate ⇌ H(+) + NADH(2-) + NH4(+) + 2-oxoglutarate in the intracellular. L-glutamate:NAD+ oxidoreductase (deaminating) (EC 1.4.1.2, 1.4.1.3, 1.4.1.4), encoded by HMPREF9228_0013 or HMPREF9228_0875 or HMPREF9228_0924 or HMPREF9228_0926.
- H2O + L-alanine zwitterion + NAD(+) ⇌ H(+) + NADH(2-) + NH4(+) + pyruvate in the intracellular. L-Alanine:NAD+ oxidoreductase (deaminating) (EC 1.4.1.1), encoded by HMPREF9228_0863.

Genes: HMPREF9228_1083, HMPREF9228_1084, HMPREF9228_0013, HMPREF9228_0875, HMPREF9228_0924, HMPREF9228_0926, HMPREF9228_0863